Pyruvate metabolism - Devosia sp. D6-9
KEGG pathway devd00620
Organism: Devosia sp. D6-9 (Prokaryotes > Bacteria > Alphaproteobacteria > Devosia)
Projected from a reference pathway through KEGG orthologs, so not all of it need apply to this organism.
Only part of this genome's gene assignments is listed here.
Class: Metabolism > Carbohydrate metabolism

## Reactions
* Pyruvate + Thiamin diphosphate => 2-(alpha-Hydroxyethyl)thiamine diphosphate. Pyruvate + Thiamin diphosphate <=> 2-(alpha-Hydroxyethyl)thiamine diphosphate + CO2 (R00014, EC 1.2.4.1). Catalysed by pyruvate dehydrogenase E1 component subunit alpha: pdhA (GHV40_12190).
* 2-(alpha-Hydroxyethyl)thiamine diphosphate + Enzyme N6-(lipoyl)lysine <=> [Dihydrolipoyllysine-residue acetyltransferase] S-acetyldihydrolipoyllysine + Thiamin diphosphate (R03270, EC 1.2.4.1). Catalysed by pyruvate dehydrogenase E1 component subunit alpha: pdhA.
* (S)-Malate <=> Pyruvate + CO2. (S)-Malate + NADP+ <=> Pyruvate + CO2 + NADPH + H+ (R00216, EC 1.1.1.40). Catalysed by malate dehydrogenase (oxaloacetate-decarboxylating)(NADP+): GHV40_09640.
* Oxaloacetate <=> (S)-Malate. (S)-Malate + NAD+ <=> Oxaloacetate + NADH + H+ (R00342, EC 1.1.1.37). Catalysed by malate dehydrogenase: mdh (GHV40_01435).
* Phosphoenolpyruvate => Pyruvate. ATP + Pyruvate <=> ADP + Phosphoenolpyruvate (R00200, EC 2.7.1.40). Catalysed by pyruvate kinase: pyk (GHV40_21485).
* Acetate <=> Acetyl adenylate. ATP + Acetate <=> Diphosphate + Acetyl adenylate (R00316, EC 6.2.1.1). Catalysed by acetyl-CoA synthetase: acs (GHV40_08075).
* Acetyl adenylate <=> Acetyl-CoA. Acetyl adenylate + CoA <=> AMP + Acetyl-CoA (R00236, EC 6.2.1.1). Catalysed by acetyl-CoA synthetase: acs.
* Acetyl-CoA => (S)-Malate. (S)-Malate + CoA <=> Acetyl-CoA + H2O + Glyoxylate (R00472, EC 2.3.3.9). Catalysed by malate synthase: GHV40_17820.
* Pyruvate => Oxaloacetate. ATP + Pyruvate + HCO3- <=> ADP + Orthophosphate + Oxaloacetate (R00344, EC 6.4.1.1). Catalysed by pyruvate carboxylase: pyc (GHV40_01830).
* Acetyl-CoA => Malonyl-CoA. ATP + Acetyl-CoA + HCO3- <=> ADP + Orthophosphate + Malonyl-CoA (R00742, EC 6.4.1.2). Catalysed by acetyl-CoA carboxylase, biotin carboxylase subunit: accC (GHV40_10610); acetyl-CoA carboxylase biotin carboxyl carrier protein: accB (GHV40_10615).
* Oxaloacetate <=> Phosphoenolpyruvate. ATP + Oxaloacetate <=> ADP + Phosphoenolpyruvate + CO2 (R00341, EC 4.1.1.49). Catalysed by phosphoenolpyruvate carboxykinase (ATP): GHV40_20970.
* Phosphoenolpyruvate => Pyruvate. Nucleoside triphosphate + Pyruvate <=> NDP + Phosphoenolpyruvate (R02320, EC 2.7.1.40). Catalysed by pyruvate kinase: pyk.
* (S)-Malate <=> Fumarate. (S)-Malate <=> Fumarate + H2O (R01082, EC 4.2.1.2). Catalysed by fumarate hydratase, class II: fumC (GHV40_01880).
* Ethanol <=> Acetaldehyde. Ethanol + NAD+ <=> Acetaldehyde + NADH + H+ (R00754, EC 1.1.1.1). Catalysed by S-(hydroxymethyl)glutathione dehydrogenase / alcohol dehydrogenase: GHV40_04515.
* (R)-S-Lactoylglutathione => (R)-Lactate. (R)-S-Lactoylglutathione + H2O <=> Glutathione + (R)-Lactate (R01736, EC 3.1.2.6). Catalysed by hydroxyacylglutathione hydrolase: gloB (GHV40_01930).
* Ethanol <=> Acetaldehyde. Ethanol + 2 Ferricytochrome c <=> 2 Ferrocytochrome c + Acetaldehyde + 2 H+ (R05198, EC 1.1.2.8). Catalysed by alcohol dehydrogenase (cytochrome c): GHV40_13485.

## Modules complete in this genome
* CAM (Crassulacean acid metabolism), light (M00169)
